One subsystem of Oscillatoria-nigro-viridis (paromita98/RECONSTRUCTION-OF-GENOME-SCALE-METABOLIC-MODEL), a genome-scale metabolic model of an organism or community that the file does not name: 3 reactions.

- Dihydroneopterin -> Glycolaldehyde + 6-hydroxymethyl dihydropterin in the cytosol. 2-amino-4-hydroxy-6-(D-erythro-1,2,3-trihydroxypropyl)-7,8-dihydropteridine glycolaldehyde-lyase (EC 4.1.2.25), no gene assigned.
- ATP + 6-hydroxymethyl dihydropterin -> H+ + AMP + 2-Amino-4-hydroxy-6-hydroxymethyl-7-8-dihydropteridinediphosphate in the cytosol. ATP:2-amino-4-hydroxy-6-hydroxymethyl-7,8-dihydropteridine 6'-pyrophosphotransferase (EC 2.7.6.3), no gene assigned.
- ATP + 2-amino-6-[1-hydroxyethyl]-7-methyl-7,8-dihydropterin -> 2 H+ + AMP + [1-(2-amino-7-methyl-4-oxo-7,8-dihydro-3H-pteridin-6-yl)]ethyl diphosphate in the cytosol. 2-amino-4-hydroxy-6-hydroxymethyldihydropteridine diphosphokinase (EC 2.7.6.3), no gene assigned.

Subsystem: 6-hydroxymethyl-dihydropterin diphosphate biosynthesis II (Methanocaldococcus)